Organism: Homo sapiens

Associated metabolites:
TG(16:1(9Z)/14:1(9Z)/22:6(4Z,7Z,10Z,13Z,16Z,19Z)); TG(16:1(9Z)/14:1(9Z)/O-18:0); TG(16:1(9Z)/16:1(9Z)/18:1(11Z)); TG(16:1(9Z)/16:1(9Z)/20:3(5Z,8Z,11Z)); TG(16:1(9Z)/16:1(9Z)/22:1(13Z)); TG(16:1(9Z)/16:1(9Z)/24:1(15Z)); TG(16:1(9Z)/16:1(9Z)/18:3(6Z,9Z,12Z)); TG(16:1(9Z)/16:1(9Z)/20:2n6); TG(16:1(9Z)/16:1(9Z)/20:3n6); TG(16:1(9Z)/16:1(9Z)/22:2(13Z,16Z)); TG(16:1(9Z)/16:1(9Z)/22:4(7Z,10Z,13Z,16Z)); TG(16:1(9Z)/16:1(9Z)/22:5(4Z,7Z,10Z,13Z,16Z)); TG(16:1(9Z)/16:1(9Z)/18:3(9Z,12Z,15Z)); TG(16:1(9Z)/16:1(9Z)/18:4(6Z,9Z,12Z,15Z)); TG(16:1(9Z)/16:1(9Z)/20:4(8Z,11Z,14Z,17Z)); TG(16:1(9Z)/16:1(9Z)/20:5(5Z,8Z,11Z,14Z,17Z)); TG(16:1(9Z)/16:1(9Z)/22:5(7Z,10Z,13Z,16Z,19Z)); TG(16:1(9Z)/16:1(9Z)/22:6(4Z,7Z,10Z,13Z,16Z,19Z)); TG(16:1(9Z)/16:1(9Z)/O-18:0); TG(16:1(9Z)/18:1(11Z)/16:1(9Z)); TG(16:1(9Z)/18:1(11Z)/18:1(11Z)); TG(16:1(9Z)/18:1(11Z)/18:1(9Z)); TG(16:1(9Z)/18:1(11Z)/20:1(11Z)); TG(16:1(9Z)/18:1(11Z)/20:3(5Z,8Z,11Z)); TG(16:1(9Z)/18:1(11Z)/22:1(13Z)); TG(16:1(9Z)/18:1(11Z)/24:1(15Z)); TG(16:1(9Z)/18:1(11Z)/18:2(9Z,12Z)); TG(16:1(9Z)/18:1(11Z)/18:3(6Z,9Z,12Z)); TG(16:1(9Z)/18:1(11Z)/20:2n6); TG(16:1(9Z)/18:1(11Z)/20:3n6); TG(16:1(9Z)/18:1(11Z)/20:4(5Z,8Z,11Z,14Z)); TG(16:1(9Z)/18:1(11Z)/22:2(13Z,16Z)); TG(16:1(9Z)/18:1(11Z)/22:4(7Z,10Z,13Z,16Z)); TG(16:1(9Z)/18:1(11Z)/22:5(4Z,7Z,10Z,13Z,16Z)); TG(16:1(9Z)/18:1(11Z)/18:3(9Z,12Z,15Z)); TG(16:1(9Z)/18:1(11Z)/18:4(6Z,9Z,12Z,15Z)); TG(16:1(9Z)/18:1(11Z)/20:4(8Z,11Z,14Z,17Z)); TG(16:1(9Z)/18:1(11Z)/20:5(5Z,8Z,11Z,14Z,17Z)); TG(16:1(9Z)/18:1(11Z)/22:5(7Z,10Z,13Z,16Z,19Z)); TG(16:1(9Z)/18:1(11Z)/22:6(4Z,7Z,10Z,13Z,16Z,19Z)); TG(16:1(9Z)/18:1(11Z)/O-18:0); TG(16:1(9Z)/18:1(9Z)/16:1(9Z)); TG(16:1(9Z)/18:1(9Z)/18:1(11Z)); TG(16:1(9Z)/18:1(9Z)/20:3(5Z,8Z,11Z)); TG(16:1(9Z)/18:1(9Z)/22:1(13Z)); TG(16:1(9Z)/18:1(9Z)/24:1(15Z)); TG(16:1(9Z)/18:1(9Z)/18:3(6Z,9Z,12Z)); TG(16:1(9Z)/18:1(9Z)/20:2n6); TG(16:1(9Z)/18:1(9Z)/20:3n6); TG(16:1(9Z)/18:1(9Z)/22:2(13Z,16Z)); TG(16:1(9Z)/18:1(9Z)/22:4(7Z,10Z,13Z,16Z)); TG(16:1(9Z)/18:1(9Z)/22:5(4Z,7Z,10Z,13Z,16Z)); TG(16:1(9Z)/18:1(9Z)/18:3(9Z,12Z,15Z)); TG(16:1(9Z)/18:1(9Z)/18:4(6Z,9Z,12Z,15Z)); TG(16:1(9Z)/18:1(9Z)/20:4(8Z,11Z,14Z,17Z)); TG(16:1(9Z)/18:1(9Z)/20:5(5Z,8Z,11Z,14Z,17Z)); TG(16:1(9Z)/18:1(9Z)/22:5(7Z,10Z,13Z,16Z,19Z)); TG(16:1(9Z)/18:1(9Z)/22:6(4Z,7Z,10Z,13Z,16Z,19Z)); TG(16:1(9Z)/18:1(9Z)/O-18:0); TG(16:1(9Z)/20:1(11Z)/16:1(9Z)); TG(16:1(9Z)/20:1(11Z)/18:1(11Z)); TG(16:1(9Z)/20:1(11Z)/18:1(9Z)); TG(16:1(9Z)/20:1(11Z)/20:3(5Z,8Z,11Z)); TG(16:1(9Z)/20:1(11Z)/22:1(13Z)); TG(16:1(9Z)/20:1(11Z)/24:1(15Z)); TG(16:1(9Z)/20:1(11Z)/18:2(9Z,12Z)); TG(16:1(9Z)/20:1(11Z)/18:3(6Z,9Z,12Z)); TG(16:1(9Z)/20:1(11Z)/20:2n6); TG(16:1(9Z)/20:1(11Z)/20:3n6); TG(16:1(9Z)/20:1(11Z)/22:2(13Z,16Z)); TG(16:1(9Z)/20:1(11Z)/22:4(7Z,10Z,13Z,16Z)); TG(16:1(9Z)/20:1(11Z)/22:5(4Z,7Z,10Z,13Z,16Z)); TG(16:1(9Z)/20:1(11Z)/18:3(9Z,12Z,15Z)); TG(16:1(9Z)/20:1(11Z)/18:4(6Z,9Z,12Z,15Z)); TG(16:1(9Z)/20:1(11Z)/20:4(8Z,11Z,14Z,17Z)); TG(16:1(9Z)/20:1(11Z)/20:5(5Z,8Z,11Z,14Z,17Z)); TG(16:1(9Z)/20:1(11Z)/22:5(7Z,10Z,13Z,16Z,19Z)); TG(16:1(9Z)/20:1(11Z)/22:6(4Z,7Z,10Z,13Z,16Z,19Z)); TG(16:1(9Z)/20:1(11Z)/O-18:0); TG(16:1(9Z)/20:3(5Z,8Z,11Z)/16:1(9Z)); TG(16:1(9Z)/20:3(5Z,8Z,11Z)/18:1(11Z)); TG(16:1(9Z)/20:3(5Z,8Z,11Z)/18:1(9Z)); TG(16:1(9Z)/20:3(5Z,8Z,11Z)/20:1(11Z)); TG(16:1(9Z)/20:3(5Z,8Z,11Z)/20:3(5Z,8Z,11Z)); TG(16:1(9Z)/20:3(5Z,8Z,11Z)/22:1(13Z)); TG(16:1(9Z)/20:3(5Z,8Z,11Z)/24:1(15Z)); TG(16:1(9Z)/20:3(5Z,8Z,11Z)/18:2(9Z,12Z)); TG(16:1(9Z)/20:3(5Z,8Z,11Z)/18:3(6Z,9Z,12Z)); TG(16:1(9Z)/20:3(5Z,8Z,11Z)/20:2n6); TG(16:1(9Z)/20:3(5Z,8Z,11Z)/20:3n6); TG(16:1(9Z)/20:3(5Z,8Z,11Z)/20:4(5Z,8Z,11Z,14Z)); TG(16:1(9Z)/20:3(5Z,8Z,11Z)/22:2(13Z,16Z)); TG(16:1(9Z)/20:3(5Z,8Z,11Z)/22:4(7Z,10Z,13Z,16Z)); TG(16:1(9Z)/20:3(5Z,8Z,11Z)/22:5(4Z,7Z,10Z,13Z,16Z)); TG(16:1(9Z)/20:3(5Z,8Z,11Z)/18:3(9Z,12Z,15Z)); TG(16:1(9Z)/20:3(5Z,8Z,11Z)/18:4(6Z,9Z,12Z,15Z)); TG(16:1(9Z)/20:3(5Z,8Z,11Z)/20:4(8Z,11Z,14Z,17Z)); TG(16:1(9Z)/20:3(5Z,8Z,11Z)/20:5(5Z,8Z,11Z,14Z,17Z)); TG(16:1(9Z)/20:3(5Z,8Z,11Z)/22:5(7Z,10Z,13Z,16Z,19Z)); TG(16:1(9Z)/20:3(5Z,8Z,11Z)/22:6(4Z,7Z,10Z,13Z,16Z,19Z)); TG(16:1(9Z)/20:3(5Z,8Z,11Z)/O-18:0); TG(16:1(9Z)/22:1(13Z)/16:1(9Z)); TG(16:1(9Z)/22:1(13Z)/18:1(11Z)); TG(16:1(9Z)/22:1(13Z)/18:1(9Z)); TG(16:1(9Z)/22:1(13Z)/20:1(11Z)); TG(16:1(9Z)/22:1(13Z)/20:3(5Z,8Z,11Z)); TG(16:1(9Z)/22:1(13Z)/22:1(13Z)); TG(16:1(9Z)/22:1(13Z)/24:1(15Z)); TG(16:1(9Z)/22:1(13Z)/18:2(9Z,12Z)); TG(16:1(9Z)/22:1(13Z)/18:3(6Z,9Z,12Z)); TG(16:1(9Z)/22:1(13Z)/20:2n6); TG(16:1(9Z)/22:1(13Z)/20:3n6); TG(16:1(9Z)/22:1(13Z)/20:4(5Z,8Z,11Z,14Z)); TG(16:1(9Z)/22:1(13Z)/22:2(13Z,16Z)); TG(16:1(9Z)/22:1(13Z)/22:4(7Z,10Z,13Z,16Z)); TG(16:1(9Z)/22:1(13Z)/22:5(4Z,7Z,10Z,13Z,16Z)); TG(16:1(9Z)/22:1(13Z)/18:3(9Z,12Z,15Z)); TG(16:1(9Z)/22:1(13Z)/18:4(6Z,9Z,12Z,15Z)); TG(16:1(9Z)/22:1(13Z)/20:4(8Z,11Z,14Z,17Z)); TG(16:1(9Z)/22:1(13Z)/20:5(5Z,8Z,11Z,14Z,17Z)); TG(16:1(9Z)/22:1(13Z)/22:5(7Z,10Z,13Z,16Z,19Z)); TG(16:1(9Z)/22:1(13Z)/22:6(4Z,7Z,10Z,13Z,16Z,19Z)); TG(16:1(9Z)/22:1(13Z)/O-18:0); TG(16:1(9Z)/24:1(15Z)/16:1(9Z)); TG(16:1(9Z)/24:1(15Z)/18:1(11Z)); TG(16:1(9Z)/24:1(15Z)/18:1(9Z)); TG(16:1(9Z)/24:1(15Z)/20:1(11Z)); TG(16:1(9Z)/24:1(15Z)/20:3(5Z,8Z,11Z)); TG(16:1(9Z)/24:1(15Z)/22:1(13Z)); TG(16:1(9Z)/24:1(15Z)/24:1(15Z)); TG(16:1(9Z)/24:1(15Z)/18:2(9Z,12Z)); TG(16:1(9Z)/24:1(15Z)/18:3(6Z,9Z,12Z)); TG(16:1(9Z)/24:1(15Z)/20:2n6); TG(16:1(9Z)/24:1(15Z)/20:3n6); TG(16:1(9Z)/24:1(15Z)/20:4(5Z,8Z,11Z,14Z)); TG(16:1(9Z)/24:1(15Z)/22:2(13Z,16Z)); TG(16:1(9Z)/24:1(15Z)/22:4(7Z,10Z,13Z,16Z)); TG(16:1(9Z)/24:1(15Z)/22:5(4Z,7Z,10Z,13Z,16Z)); TG(16:1(9Z)/24:1(15Z)/18:3(9Z,12Z,15Z)); TG(16:1(9Z)/24:1(15Z)/18:4(6Z,9Z,12Z,15Z)); TG(16:1(9Z)/24:1(15Z)/20:4(8Z,11Z,14Z,17Z)); TG(16:1(9Z)/24:1(15Z)/20:5(5Z,8Z,11Z,14Z,17Z)); TG(16:1(9Z)/24:1(15Z)/22:5(7Z,10Z,13Z,16Z,19Z)); TG(16:1(9Z)/24:1(15Z)/22:6(4Z,7Z,10Z,13Z,16Z,19Z)); TG(16:1(9Z)/24:1(15Z)/O-18:0); TG(16:1(9Z)/18:2(9Z,12Z)/16:1(9Z)); TG(16:1(9Z)/18:2(9Z,12Z)/18:1(11Z)); TG(16:1(9Z)/18:2(9Z,12Z)/18:1(9Z)); TG(16:1(9Z)/18:2(9Z,12Z)/20:3(5Z,8Z,11Z)); TG(16:1(9Z)/18:2(9Z,12Z)/22:1(13Z)); TG(16:1(9Z)/18:2(9Z,12Z)/24:1(15Z)); TG(16:1(9Z)/18:2(9Z,12Z)/18:3(6Z,9Z,12Z)); TG(16:1(9Z)/18:2(9Z,12Z)/20:2n6); TG(16:1(9Z)/18:2(9Z,12Z)/20:3n6); TG(16:1(9Z)/18:2(9Z,12Z)/22:2(13Z,16Z)); TG(16:1(9Z)/18:2(9Z,12Z)/22:4(7Z,10Z,13Z,16Z)); TG(16:1(9Z)/18:2(9Z,12Z)/22:5(4Z,7Z,10Z,13Z,16Z)); TG(16:1(9Z)/18:2(9Z,12Z)/18:3(9Z,12Z,15Z)); TG(16:1(9Z)/18:2(9Z,12Z)/18:4(6Z,9Z,12Z,15Z)); TG(16:1(9Z)/18:2(9Z,12Z)/20:4(8Z,11Z,14Z,17Z)); TG(16:1(9Z)/18:2(9Z,12Z)/20:5(5Z,8Z,11Z,14Z,17Z)); TG(16:1(9Z)/18:2(9Z,12Z)/22:5(7Z,10Z,13Z,16Z,19Z)); TG(16:1(9Z)/18:2(9Z,12Z)/22:6(4Z,7Z,10Z,13Z,16Z,19Z)); TG(16:1(9Z)/18:2(9Z,12Z)/O-18:0); TG(16:1(9Z)/18:3(6Z,9Z,12Z)/16:1(9Z)); TG(16:1(9Z)/18:3(6Z,9Z,12Z)/18:1(11Z)); TG(16:1(9Z)/18:3(6Z,9Z,12Z)/18:1(9Z)); TG(16:1(9Z)/18:3(6Z,9Z,12Z)/20:1(11Z)); TG(16:1(9Z)/18:3(6Z,9Z,12Z)/20:3(5Z,8Z,11Z)); TG(16:1(9Z)/18:3(6Z,9Z,12Z)/22:1(13Z)); TG(16:1(9Z)/18:3(6Z,9Z,12Z)/24:1(15Z)); TG(16:1(9Z)/18:3(6Z,9Z,12Z)/18:2(9Z,12Z)); TG(16:1(9Z)/18:3(6Z,9Z,12Z)/18:3(6Z,9Z,12Z)); TG(16:1(9Z)/18:3(6Z,9Z,12Z)/20:2n6); TG(16:1(9Z)/18:3(6Z,9Z,12Z)/20:3n6); TG(16:1(9Z)/18:3(6Z,9Z,12Z)/20:4(5Z,8Z,11Z,14Z)); TG(16:1(9Z)/18:3(6Z,9Z,12Z)/22:2(13Z,16Z)); TG(16:1(9Z)/18:3(6Z,9Z,12Z)/22:4(7Z,10Z,13Z,16Z)); TG(16:1(9Z)/18:3(6Z,9Z,12Z)/22:5(4Z,7Z,10Z,13Z,16Z)); TG(16:1(9Z)/18:3(6Z,9Z,12Z)/18:3(9Z,12Z,15Z)); TG(16:1(9Z)/18:3(6Z,9Z,12Z)/18:4(6Z,9Z,12Z,15Z)); TG(16:1(9Z)/18:3(6Z,9Z,12Z)/20:4(8Z,11Z,14Z,17Z)); TG(16:1(9Z)/18:3(6Z,9Z,12Z)/20:5(5Z,8Z,11Z,14Z,17Z)); TG(16:1(9Z)/18:3(6Z,9Z,12Z)/22:5(7Z,10Z,13Z,16Z,19Z)); TG(16:1(9Z)/18:3(6Z,9Z,12Z)/22:6(4Z,7Z,10Z,13Z,16Z,19Z)); TG(16:1(9Z)/18:3(6Z,9Z,12Z)/O-18:0); TG(16:1(9Z)/20:2n6/16:1(9Z)); TG(16:1(9Z)/20:2n6/18:1(11Z)); TG(16:1(9Z)/20:2n6/18:1(9Z)); TG(16:1(9Z)/20:2n6/20:1(11Z)); TG(16:1(9Z)/20:2n6/20:3(5Z,8Z,11Z)); TG(16:1(9Z)/20:2n6/22:1(13Z)); TG(16:1(9Z)/20:2n6/24:1(15Z)); TG(16:1(9Z)/20:2n6/18:2(9Z,12Z)); TG(16:1(9Z)/20:2n6/18:3(6Z,9Z,12Z)); TG(16:1(9Z)/20:2n6/20:2n6); TG(16:1(9Z)/20:2n6/20:3n6); TG(16:1(9Z)/20:2n6/20:4(5Z,8Z,11Z,14Z)); TG(16:1(9Z)/20:2n6/22:2(13Z,16Z)); TG(16:1(9Z)/20:2n6/22:4(7Z,10Z,13Z,16Z)); TG(16:1(9Z)/20:2n6/22:5(4Z,7Z,10Z,13Z,16Z)); TG(16:1(9Z)/20:2n6/18:3(9Z,12Z,15Z)); TG(16:1(9Z)/20:2n6/18:4(6Z,9Z,12Z,15Z)); TG(16:1(9Z)/20:2n6/20:4(8Z,11Z,14Z,17Z)); TG(16:1(9Z)/20:2n6/20:5(5Z,8Z,11Z,14Z,17Z)); TG(16:1(9Z)/20:2n6/22:5(7Z,10Z,13Z,16Z,19Z)); TG(16:1(9Z)/20:2n6/22:6(4Z,7Z,10Z,13Z,16Z,19Z)); TG(16:1(9Z)/20:2n6/O-18:0); TG(16:1(9Z)/20:3n6/16:1(9Z)); TG(16:1(9Z)/20:3n6/18:1(11Z)); TG(16:1(9Z)/20:3n6/18:1(9Z)); TG(16:1(9Z)/20:3n6/20:1(11Z)); TG(16:1(9Z)/20:3n6/20:3(5Z,8Z,11Z)); TG(16:1(9Z)/20:3n6/22:1(13Z)); TG(16:1(9Z)/20:3n6/24:1(15Z)); TG(16:1(9Z)/20:3n6/18:2(9Z,12Z)); TG(16:1(9Z)/20:3n6/18:3(6Z,9Z,12Z)); TG(16:1(9Z)/20:3n6/20:2n6); TG(16:1(9Z)/20:3n6/20:3n6); TG(16:1(9Z)/20:3n6/20:4(5Z,8Z,11Z,14Z)); TG(16:1(9Z)/20:3n6/22:2(13Z,16Z)); TG(16:1(9Z)/20:3n6/22:4(7Z,10Z,13Z,16Z)); TG(16:1(9Z)/20:3n6/22:5(4Z,7Z,10Z,13Z,16Z)); TG(16:1(9Z)/20:3n6/18:3(9Z,12Z,15Z)); TG(16:1(9Z)/20:3n6/18:4(6Z,9Z,12Z,15Z)); TG(16:1(9Z)/20:3n6/20:4(8Z,11Z,14Z,17Z)); TG(16:1(9Z)/20:3n6/20:5(5Z,8Z,11Z,14Z,17Z)); TG(16:1(9Z)/20:3n6/22:5(7Z,10Z,13Z,16Z,19Z)); TG(16:1(9Z)/20:3n6/22:6(4Z,7Z,10Z,13Z,16Z,19Z)); TG(16:1(9Z)/20:3n6/O-18:0); TG(16:1(9Z)/20:4(5Z,8Z,11Z,14Z)/16:1(9Z)); TG(16:1(9Z)/20:4(5Z,8Z,11Z,14Z)/18:1(11Z)); TG(16:1(9Z)/20:4(5Z,8Z,11Z,14Z)/18:1(9Z)); TG(16:1(9Z)/20:4(5Z,8Z,11Z,14Z)/20:1(11Z)); TG(16:1(9Z)/20:4(5Z,8Z,11Z,14Z)/20:3(5Z,8Z,11Z)); TG(16:1(9Z)/20:4(5Z,8Z,11Z,14Z)/22:1(13Z)); TG(16:1(9Z)/20:4(5Z,8Z,11Z,14Z)/24:1(15Z)); TG(16:1(9Z)/20:4(5Z,8Z,11Z,14Z)/18:2(9Z,12Z)); TG(16:1(9Z)/20:4(5Z,8Z,11Z,14Z)/18:3(6Z,9Z,12Z)); TG(16:1(9Z)/20:4(5Z,8Z,11Z,14Z)/20:2n6); TG(16:1(9Z)/20:4(5Z,8Z,11Z,14Z)/20:3n6); TG(16:1(9Z)/20:4(5Z,8Z,11Z,14Z)/22:2(13Z,16Z)); TG(16:1(9Z)/20:4(5Z,8Z,11Z,14Z)/22:4(7Z,10Z,13Z,16Z)); TG(16:1(9Z)/20:4(5Z,8Z,11Z,14Z)/22:5(4Z,7Z,10Z,13Z,16Z)); TG(16:1(9Z)/20:4(5Z,8Z,11Z,14Z)/18:3(9Z,12Z,15Z)); TG(16:1(9Z)/20:4(5Z,8Z,11Z,14Z)/18:4(6Z,9Z,12Z,15Z)); TG(16:1(9Z)/20:4(5Z,8Z,11Z,14Z)/20:4(8Z,11Z,14Z,17Z)); TG(16:1(9Z)/20:4(5Z,8Z,11Z,14Z)/20:5(5Z,8Z,11Z,14Z,17Z)); TG(16:1(9Z)/20:4(5Z,8Z,11Z,14Z)/22:5(7Z,10Z,13Z,16Z,19Z)); TG(16:1(9Z)/20:4(5Z,8Z,11Z,14Z)/22:6(4Z,7Z,10Z,13Z,16Z,19Z)); TG(16:1(9Z)/20:4(5Z,8Z,11Z,14Z)/O-18:0); TG(16:1(9Z)/22:2(13Z,16Z)/16:1(9Z)); TG(16:1(9Z)/22:2(13Z,16Z)/18:1(11Z)); TG(16:1(9Z)/22:2(13Z,16Z)/18:1(9Z)); TG(16:1(9Z)/22:2(13Z,16Z)/20:1(11Z)); TG(16:1(9Z)/22:2(13Z,16Z)/20:3(5Z,8Z,11Z)); TG(16:1(9Z)/22:2(13Z,16Z)/22:1(13Z)); TG(16:1(9Z)/22:2(13Z,16Z)/24:1(15Z)); TG(16:1(9Z)/22:2(13Z,16Z)/18:2(9Z,12Z)); TG(16:1(9Z)/22:2(13Z,16Z)/18:3(6Z,9Z,12Z)); TG(16:1(9Z)/22:2(13Z,16Z)/20:2n6); TG(16:1(9Z)/22:2(13Z,16Z)/20:3n6); TG(16:1(9Z)/22:2(13Z,16Z)/20:4(5Z,8Z,11Z,14Z)); TG(16:1(9Z)/22:2(13Z,16Z)/22:2(13Z,16Z)); TG(16:1(9Z)/22:2(13Z,16Z)/22:4(7Z,10Z,13Z,16Z)); TG(16:1(9Z)/22:2(13Z,16Z)/22:5(4Z,7Z,10Z,13Z,16Z)); TG(16:1(9Z)/22:2(13Z,16Z)/18:3(9Z,12Z,15Z)); TG(16:1(9Z)/22:2(13Z,16Z)/18:4(6Z,9Z,12Z,15Z)); TG(16:1(9Z)/22:2(13Z,16Z)/20:4(8Z,11Z,14Z,17Z)); TG(16:1(9Z)/22:2(13Z,16Z)/20:5(5Z,8Z,11Z,14Z,17Z)); TG(16:1(9Z)/22:2(13Z,16Z)/22:5(7Z,10Z,13Z,16Z,19Z)); TG(16:1(9Z)/22:2(13Z,16Z)/22:6(4Z,7Z,10Z,13Z,16Z,19Z)); TG(16:1(9Z)/22:2(13Z,16Z)/O-18:0); TG(16:1(9Z)/22:4(7Z,10Z,13Z,16Z)/16:1(9Z)); TG(16:1(9Z)/22:4(7Z,10Z,13Z,16Z)/18:1(11Z)); TG(16:1(9Z)/22:4(7Z,10Z,13Z,16Z)/18:1(9Z)); TG(16:1(9Z)/22:4(7Z,10Z,13Z,16Z)/20:1(11Z)); TG(16:1(9Z)/22:4(7Z,10Z,13Z,16Z)/20:3(5Z,8Z,11Z)); TG(16:1(9Z)/22:4(7Z,10Z,13Z,16Z)/22:1(13Z)); TG(16:1(9Z)/22:4(7Z,10Z,13Z,16Z)/24:1(15Z)); TG(16:1(9Z)/22:4(7Z,10Z,13Z,16Z)/18:2(9Z,12Z)); TG(16:1(9Z)/22:4(7Z,10Z,13Z,16Z)/18:3(6Z,9Z,12Z)); TG(16:1(9Z)/22:4(7Z,10Z,13Z,16Z)/20:2n6); TG(16:1(9Z)/22:4(7Z,10Z,13Z,16Z)/20:3n6); TG(16:1(9Z)/22:4(7Z,10Z,13Z,16Z)/20:4(5Z,8Z,11Z,14Z)); TG(16:1(9Z)/22:4(7Z,10Z,13Z,16Z)/22:2(13Z,16Z)); TG(16:1(9Z)/22:4(7Z,10Z,13Z,16Z)/22:4(7Z,10Z,13Z,16Z)); TG(16:1(9Z)/22:4(7Z,10Z,13Z,16Z)/22:5(4Z,7Z,10Z,13Z,16Z)); TG(16:1(9Z)/22:4(7Z,10Z,13Z,16Z)/18:3(9Z,12Z,15Z)); TG(16:1(9Z)/22:4(7Z,10Z,13Z,16Z)/18:4(6Z,9Z,12Z,15Z)); TG(16:1(9Z)/22:4(7Z,10Z,13Z,16Z)/20:4(8Z,11Z,14Z,17Z)); TG(16:1(9Z)/22:4(7Z,10Z,13Z,16Z)/20:5(5Z,8Z,11Z,14Z,17Z)); TG(16:1(9Z)/22:4(7Z,10Z,13Z,16Z)/22:5(7Z,10Z,13Z,16Z,19Z)); TG(16:1(9Z)/22:4(7Z,10Z,13Z,16Z)/22:6(4Z,7Z,10Z,13Z,16Z,19Z)); TG(16:1(9Z)/22:4(7Z,10Z,13Z,16Z)/O-18:0); TG(16:1(9Z)/22:5(4Z,7Z,10Z,13Z,16Z)/16:1(9Z)); TG(16:1(9Z)/22:5(4Z,7Z,10Z,13Z,16Z)/18:1(11Z)); TG(16:1(9Z)/22:5(4Z,7Z,10Z,13Z,16Z)/18:1(9Z)); TG(16:1(9Z)/22:5(4Z,7Z,10Z,13Z,16Z)/20:1(11Z)); TG(16:1(9Z)/22:5(4Z,7Z,10Z,13Z,16Z)/20:3(5Z,8Z,11Z)); TG(16:1(9Z)/22:5(4Z,7Z,10Z,13Z,16Z)/22:1(13Z)); TG(16:1(9Z)/22:5(4Z,7Z,10Z,13Z,16Z)/24:1(15Z)); TG(16:1(9Z)/22:5(4Z,7Z,10Z,13Z,16Z)/18:2(9Z,12Z)); TG(16:1(9Z)/22:5(4Z,7Z,10Z,13Z,16Z)/18:3(6Z,9Z,12Z)); TG(16:1(9Z)/22:5(4Z,7Z,10Z,13Z,16Z)/20:2n6); TG(16:1(9Z)/22:5(4Z,7Z,10Z,13Z,16Z)/20:3n6); TG(16:1(9Z)/22:5(4Z,7Z,10Z,13Z,16Z)/20:4(5Z,8Z,11Z,14Z)); TG(16:1(9Z)/22:5(4Z,7Z,10Z,13Z,16Z)/22:2(13Z,16Z)); TG(16:1(9Z)/22:5(4Z,7Z,10Z,13Z,16Z)/22:4(7Z,10Z,13Z,16Z)); TG(16:1(9Z)/22:5(4Z,7Z,10Z,13Z,16Z)/22:5(4Z,7Z,10Z,13Z,16Z)); TG(16:1(9Z)/22:5(4Z,7Z,10Z,13Z,16Z)/18:3(9Z,12Z,15Z)); TG(16:1(9Z)/22:5(4Z,7Z,10Z,13Z,16Z)/18:4(6Z,9Z,12Z,15Z)); TG(16:1(9Z)/22:5(4Z,7Z,10Z,13Z,16Z)/20:4(8Z,11Z,14Z,17Z)); TG(16:1(9Z)/22:5(4Z,7Z,10Z,13Z,16Z)/20:5(5Z,8Z,11Z,14Z,17Z)); TG(16:1(9Z)/22:5(4Z,7Z,10Z,13Z,16Z)/22:5(7Z,10Z,13Z,16Z,19Z)); TG(16:1(9Z)/22:5(4Z,7Z,10Z,13Z,16Z)/22:6(4Z,7Z,10Z,13Z,16Z,19Z)); TG(16:1(9Z)/22:5(4Z,7Z,10Z,13Z,16Z)/O-18:0); TG(16:1(9Z)/18:3(9Z,12Z,15Z)/16:1(9Z)); TG(16:1(9Z)/18:3(9Z,12Z,15Z)/18:1(11Z)); TG(16:1(9Z)/18:3(9Z,12Z,15Z)/18:1(9Z)); TG(16:1(9Z)/18:3(9Z,12Z,15Z)/20:1(11Z)); TG(16:1(9Z)/18:3(9Z,12Z,15Z)/20:3(5Z,8Z,11Z)); TG(16:1(9Z)/18:3(9Z,12Z,15Z)/22:1(13Z)); TG(16:1(9Z)/18:3(9Z,12Z,15Z)/24:1(15Z)); TG(16:1(9Z)/18:3(9Z,12Z,15Z)/18:2(9Z,12Z)); TG(16:1(9Z)/18:3(9Z,12Z,15Z)/18:3(6Z,9Z,12Z)); TG(16:1(9Z)/18:3(9Z,12Z,15Z)/20:2n6); TG(16:1(9Z)/18:3(9Z,12Z,15Z)/20:3n6); TG(16:1(9Z)/18:3(9Z,12Z,15Z)/20:4(5Z,8Z,11Z,14Z)); TG(16:1(9Z)/18:3(9Z,12Z,15Z)/22:2(13Z,16Z)); TG(16:1(9Z)/18:3(9Z,12Z,15Z)/22:4(7Z,10Z,13Z,16Z)); TG(16:1(9Z)/18:3(9Z,12Z,15Z)/22:5(4Z,7Z,10Z,13Z,16Z)); TG(16:1(9Z)/18:3(9Z,12Z,15Z)/18:3(9Z,12Z,15Z)); TG(16:1(9Z)/18:3(9Z,12Z,15Z)/18:4(6Z,9Z,12Z,15Z)); TG(16:1(9Z)/18:3(9Z,12Z,15Z)/20:4(8Z,11Z,14Z,17Z)); TG(16:1(9Z)/18:3(9Z,12Z,15Z)/20:5(5Z,8Z,11Z,14Z,17Z)); TG(16:1(9Z)/18:3(9Z,12Z,15Z)/22:5(7Z,10Z,13Z,16Z,19Z)); TG(16:1(9Z)/18:3(9Z,12Z,15Z)/22:6(4Z,7Z,10Z,13Z,16Z,19Z)); TG(16:1(9Z)/18:3(9Z,12Z,15Z)/O-18:0); TG(16:1(9Z)/18:4(6Z,9Z,12Z,15Z)/16:1(9Z)); TG(16:1(9Z)/18:4(6Z,9Z,12Z,15Z)/18:1(11Z)); TG(16:1(9Z)/18:4(6Z,9Z,12Z,15Z)/18:1(9Z)); TG(16:1(9Z)/18:4(6Z,9Z,12Z,15Z)/20:1(11Z)); TG(16:1(9Z)/18:4(6Z,9Z,12Z,15Z)/20:3(5Z,8Z,11Z)); TG(16:1(9Z)/18:4(6Z,9Z,12Z,15Z)/22:1(13Z)); TG(16:1(9Z)/18:4(6Z,9Z,12Z,15Z)/24:1(15Z)); TG(16:1(9Z)/18:4(6Z,9Z,12Z,15Z)/18:2(9Z,12Z)); TG(16:1(9Z)/18:4(6Z,9Z,12Z,15Z)/18:3(6Z,9Z,12Z)); TG(16:1(9Z)/18:4(6Z,9Z,12Z,15Z)/20:2n6); TG(16:1(9Z)/18:4(6Z,9Z,12Z,15Z)/20:3n6); TG(16:1(9Z)/18:4(6Z,9Z,12Z,15Z)/20:4(5Z,8Z,11Z,14Z)); TG(16:1(9Z)/18:4(6Z,9Z,12Z,15Z)/22:2(13Z,16Z)); TG(16:1(9Z)/18:4(6Z,9Z,12Z,15Z)/22:4(7Z,10Z,13Z,16Z)); TG(16:1(9Z)/18:4(6Z,9Z,12Z,15Z)/22:5(4Z,7Z,10Z,13Z,16Z)); TG(16:1(9Z)/18:4(6Z,9Z,12Z,15Z)/18:3(9Z,12Z,15Z)); TG(16:1(9Z)/18:4(6Z,9Z,12Z,15Z)/18:4(6Z,9Z,12Z,15Z)); TG(16:1(9Z)/18:4(6Z,9Z,12Z,15Z)/20:4(8Z,11Z,14Z,17Z)); TG(16:1(9Z)/18:4(6Z,9Z,12Z,15Z)/20:5(5Z,8Z,11Z,14Z,17Z)); TG(16:1(9Z)/18:4(6Z,9Z,12Z,15Z)/22:5(7Z,10Z,13Z,16Z,19Z)); TG(16:1(9Z)/18:4(6Z,9Z,12Z,15Z)/22:6(4Z,7Z,10Z,13Z,16Z,19Z)); TG(16:1(9Z)/18:4(6Z,9Z,12Z,15Z)/O-18:0); TG(16:1(9Z)/20:4(8Z,11Z,14Z,17Z)/16:1(9Z)); TG(16:1(9Z)/20:4(8Z,11Z,14Z,17Z)/18:1(11Z)); TG(16:1(9Z)/20:4(8Z,11Z,14Z,17Z)/18:1(9Z)); TG(16:1(9Z)/20:4(8Z,11Z,14Z,17Z)/20:1(11Z)); TG(16:1(9Z)/20:4(8Z,11Z,14Z,17Z)/20:3(5Z,8Z,11Z)); TG(16:1(9Z)/20:4(8Z,11Z,14Z,17Z)/22:1(13Z)); TG(16:1(9Z)/20:4(8Z,11Z,14Z,17Z)/24:1(15Z)); TG(16:1(9Z)/20:4(8Z,11Z,14Z,17Z)/18:2(9Z,12Z)); TG(16:1(9Z)/20:4(8Z,11Z,14Z,17Z)/18:3(6Z,9Z,12Z)); TG(16:1(9Z)/20:4(8Z,11Z,14Z,17Z)/20:2n6); TG(16:1(9Z)/20:4(8Z,11Z,14Z,17Z)/20:3n6); TG(16:1(9Z)/20:4(8Z,11Z,14Z,17Z)/20:4(5Z,8Z,11Z,14Z)); TG(16:1(9Z)/20:4(8Z,11Z,14Z,17Z)/22:2(13Z,16Z)); TG(16:1(9Z)/20:4(8Z,11Z,14Z,17Z)/22:4(7Z,10Z,13Z,16Z)); TG(16:1(9Z)/20:4(8Z,11Z,14Z,17Z)/22:5(4Z,7Z,10Z,13Z,16Z)); TG(16:1(9Z)/20:4(8Z,11Z,14Z,17Z)/18:3(9Z,12Z,15Z)); TG(16:1(9Z)/20:4(8Z,11Z,14Z,17Z)/18:4(6Z,9Z,12Z,15Z)); TG(16:1(9Z)/20:4(8Z,11Z,14Z,17Z)/20:4(8Z,11Z,14Z,17Z)); TG(16:1(9Z)/20:4(8Z,11Z,14Z,17Z)/20:5(5Z,8Z,11Z,14Z,17Z)); TG(16:1(9Z)/20:4(8Z,11Z,14Z,17Z)/22:5(7Z,10Z,13Z,16Z,19Z)); TG(16:1(9Z)/20:4(8Z,11Z,14Z,17Z)/22:6(4Z,7Z,10Z,13Z,16Z,19Z)); TG(16:1(9Z)/20:4(8Z,11Z,14Z,17Z)/O-18:0); TG(16:1(9Z)/20:5(5Z,8Z,11Z,14Z,17Z)/16:1(9Z)); TG(16:1(9Z)/20:5(5Z,8Z,11Z,14Z,17Z)/18:1(11Z)); TG(16:1(9Z)/20:5(5Z,8Z,11Z,14Z,17Z)/18:1(9Z)); TG(16:1(9Z)/20:5(5Z,8Z,11Z,14Z,17Z)/20:1(11Z)); TG(16:1(9Z)/20:5(5Z,8Z,11Z,14Z,17Z)/20:3(5Z,8Z,11Z)); TG(16:1(9Z)/20:5(5Z,8Z,11Z,14Z,17Z)/22:1(13Z)); TG(16:1(9Z)/20:5(5Z,8Z,11Z,14Z,17Z)/24:1(15Z)); TG(16:1(9Z)/20:5(5Z,8Z,11Z,14Z,17Z)/18:2(9Z,12Z)); TG(16:1(9Z)/20:5(5Z,8Z,11Z,14Z,17Z)/18:3(6Z,9Z,12Z)); TG(16:1(9Z)/20:5(5Z,8Z,11Z,14Z,17Z)/20:2n6); TG(16:1(9Z)/20:5(5Z,8Z,11Z,14Z,17Z)/20:3n6); TG(16:1(9Z)/20:5(5Z,8Z,11Z,14Z,17Z)/20:4(5Z,8Z,11Z,14Z)); TG(16:1(9Z)/20:5(5Z,8Z,11Z,14Z,17Z)/22:2(13Z,16Z)); TG(16:1(9Z)/20:5(5Z,8Z,11Z,14Z,17Z)/22:4(7Z,10Z,13Z,16Z)); TG(16:1(9Z)/20:5(5Z,8Z,11Z,14Z,17Z)/22:5(4Z,7Z,10Z,13Z,16Z)); TG(16:1(9Z)/20:5(5Z,8Z,11Z,14Z,17Z)/18:3(9Z,12Z,15Z)); TG(16:1(9Z)/20:5(5Z,8Z,11Z,14Z,17Z)/18:4(6Z,9Z,12Z,15Z)); TG(16:1(9Z)/20:5(5Z,8Z,11Z,14Z,17Z)/20:4(8Z,11Z,14Z,17Z)); TG(16:1(9Z)/20:5(5Z,8Z,11Z,14Z,17Z)/20:5(5Z,8Z,11Z,14Z,17Z)); TG(16:1(9Z)/20:5(5Z,8Z,11Z,14Z,17Z)/22:5(7Z,10Z,13Z,16Z,19Z)); TG(16:1(9Z)/20:5(5Z,8Z,11Z,14Z,17Z)/22:6(4Z,7Z,10Z,13Z,16Z,19Z)); TG(16:1(9Z)/20:5(5Z,8Z,11Z,14Z,17Z)/O-18:0); TG(16:1(9Z)/22:5(7Z,10Z,13Z,16Z,19Z)/16:1(9Z)); TG(16:1(9Z)/22:5(7Z,10Z,13Z,16Z,19Z)/18:1(11Z)); TG(16:1(9Z)/22:5(7Z,10Z,13Z,16Z,19Z)/18:1(9Z)); TG(16:1(9Z)/22:5(7Z,10Z,13Z,16Z,19Z)/20:1(11Z)); TG(16:1(9Z)/22:5(7Z,10Z,13Z,16Z,19Z)/20:3(5Z,8Z,11Z)); TG(16:1(9Z)/22:5(7Z,10Z,13Z,16Z,19Z)/22:1(13Z)); TG(16:1(9Z)/22:5(7Z,10Z,13Z,16Z,19Z)/24:1(15Z)); TG(16:1(9Z)/22:5(7Z,10Z,13Z,16Z,19Z)/18:2(9Z,12Z)); TG(16:1(9Z)/22:5(7Z,10Z,13Z,16Z,19Z)/18:3(6Z,9Z,12Z)); TG(16:1(9Z)/22:5(7Z,10Z,13Z,16Z,19Z)/20:2n6); TG(16:1(9Z)/22:5(7Z,10Z,13Z,16Z,19Z)/20:3n6); TG(16:1(9Z)/22:5(7Z,10Z,13Z,16Z,19Z)/20:4(5Z,8Z,11Z,14Z)); TG(16:1(9Z)/22:5(7Z,10Z,13Z,16Z,19Z)/22:2(13Z,16Z)); TG(16:1(9Z)/22:5(7Z,10Z,13Z,16Z,19Z)/22:4(7Z,10Z,13Z,16Z)); TG(16:1(9Z)/22:5(7Z,10Z,13Z,16Z,19Z)/22:5(4Z,7Z,10Z,13Z,16Z)); TG(16:1(9Z)/22:5(7Z,10Z,13Z,16Z,19Z)/18:3(9Z,12Z,15Z)); TG(16:1(9Z)/22:5(7Z,10Z,13Z,16Z,19Z)/18:4(6Z,9Z,12Z,15Z)); TG(16:1(9Z)/22:5(7Z,10Z,13Z,16Z,19Z)/20:4(8Z,11Z,14Z,17Z)); TG(16:1(9Z)/22:5(7Z,10Z,13Z,16Z,19Z)/20:5(5Z,8Z,11Z,14Z,17Z)); TG(16:1(9Z)/22:5(7Z,10Z,13Z,16Z,19Z)/22:5(7Z,10Z,13Z,16Z,19Z)); TG(16:1(9Z)/22:5(7Z,10Z,13Z,16Z,19Z)/22:6(4Z,7Z,10Z,13Z,16Z,19Z)); TG(16:1(9Z)/22:5(7Z,10Z,13Z,16Z,19Z)/O-18:0); TG(16:1(9Z)/22:6(4Z,7Z,10Z,13Z,16Z,19Z)/16:1(9Z)); TG(16:1(9Z)/22:6(4Z,7Z,10Z,13Z,16Z,19Z)/18:1(11Z)); TG(16:1(9Z)/22:6(4Z,7Z,10Z,13Z,16Z,19Z)/18:1(9Z)); TG(16:1(9Z)/22:6(4Z,7Z,10Z,13Z,16Z,19Z)/20:1(11Z)); TG(16:1(9Z)/22:6(4Z,7Z,10Z,13Z,16Z,19Z)/20:3(5Z,8Z,11Z)); TG(16:1(9Z)/22:6(4Z,7Z,10Z,13Z,16Z,19Z)/22:1(13Z)); TG(16:1(9Z)/22:6(4Z,7Z,10Z,13Z,16Z,19Z)/24:1(15Z)); TG(16:1(9Z)/22:6(4Z,7Z,10Z,13Z,16Z,19Z)/18:2(9Z,12Z)); TG(16:1(9Z)/22:6(4Z,7Z,10Z,13Z,16Z,19Z)/18:3(6Z,9Z,12Z)); TG(16:1(9Z)/22:6(4Z,7Z,10Z,13Z,16Z,19Z)/20:2n6); TG(16:1(9Z)/22:6(4Z,7Z,10Z,13Z,16Z,19Z)/20:3n6); TG(16:1(9Z)/22:6(4Z,7Z,10Z,13Z,16Z,19Z)/20:4(5Z,8Z,11Z,14Z)); TG(16:1(9Z)/22:6(4Z,7Z,10Z,13Z,16Z,19Z)/22:2(13Z,16Z)); TG(16:1(9Z)/22:6(4Z,7Z,10Z,13Z,16Z,19Z)/22:4(7Z,10Z,13Z,16Z)); TG(16:1(9Z)/22:6(4Z,7Z,10Z,13Z,16Z,19Z)/22:5(4Z,7Z,10Z,13Z,16Z)); TG(16:1(9Z)/22:6(4Z,7Z,10Z,13Z,16Z,19Z)/18:3(9Z,12Z,15Z)); TG(16:1(9Z)/22:6(4Z,7Z,10Z,13Z,16Z,19Z)/18:4(6Z,9Z,12Z,15Z)); TG(16:1(9Z)/22:6(4Z,7Z,10Z,13Z,16Z,19Z)/20:4(8Z,11Z,14Z,17Z)); TG(16:1(9Z)/22:6(4Z,7Z,10Z,13Z,16Z,19Z)/20:5(5Z,8Z,11Z,14Z,17Z)); TG(16:1(9Z)/22:6(4Z,7Z,10Z,13Z,16Z,19Z)/22:5(7Z,10Z,13Z,16Z,19Z)); TG(16:1(9Z)/22:6(4Z,7Z,10Z,13Z,16Z,19Z)/22:6(4Z,7Z,10Z,13Z,16Z,19Z)); TG(16:1(9Z)/22:6(4Z,7Z,10Z,13Z,16Z,19Z)/O-18:0); TG(16:1(9Z)/O-18:0/16:1(9Z)); TG(16:1(9Z)/O-18:0/18:1(11Z)); TG(16:1(9Z)/O-18:0/18:1(9Z)); TG(16:1(9Z)/O-18:0/20:1(11Z)); TG(16:1(9Z)/O-18:0/20:3(5Z,8Z,11Z)); TG(16:1(9Z)/O-18:0/22:1(13Z)); TG(16:1(9Z)/O-18:0/24:1(15Z)); TG(16:1(9Z)/O-18:0/18:2(9Z,12Z)); TG(16:1(9Z)/O-18:0/18:3(6Z,9Z,12Z)); TG(16:1(9Z)/O-18:0/20:2n6); TG(16:1(9Z)/O-18:0/20:3n6); TG(16:1(9Z)/O-18:0/20:4(5Z,8Z,11Z,14Z)); TG(16:1(9Z)/O-18:0/22:2(13Z,16Z)); TG(16:1(9Z)/O-18:0/22:4(7Z,10Z,13Z,16Z)); TG(16:1(9Z)/O-18:0/22:5(4Z,7Z,10Z,13Z,16Z)); TG(16:1(9Z)/O-18:0/18:3(9Z,12Z,15Z)); TG(16:1(9Z)/O-18:0/18:4(6Z,9Z,12Z,15Z)); TG(16:1(9Z)/O-18:0/20:4(8Z,11Z,14Z,17Z)); TG(16:1(9Z)/O-18:0/20:5(5Z,8Z,11Z,14Z,17Z)); TG(16:1(9Z)/O-18:0/22:5(7Z,10Z,13Z,16Z,19Z)); TG(16:1(9Z)/O-18:0/22:6(4Z,7Z,10Z,13Z,16Z,19Z)); TG(18:1(11Z)/14:0/20:1(11Z)); TG(18:1(11Z)/14:0/20:3(5Z,8Z,11Z)); TG(18:1(11Z)/14:0/22:1(13Z)); TG(18:1(11Z)/14:0/24:1(15Z)); TG(18:1(11Z)/14:0/18:3(6Z,9Z,12Z)); TG(18:1(11Z)/14:0/20:2n6); TG(18:1(11Z)/14:0/20:3n6); TG(18:1(11Z)/14:0/20:4(5Z,8Z,11Z,14Z)); TG(18:1(11Z)/14:0/22:2(13Z,16Z)); TG(18:1(11Z)/14:0/22:4(7Z,10Z,13Z,16Z)); TG(18:1(11Z)/14:0/22:5(4Z,7Z,10Z,13Z,16Z)); TG(18:1(11Z)/14:0/18:3(9Z,12Z,15Z)); TG(18:1(11Z)/14:0/18:4(6Z,9Z,12Z,15Z)); TG(18:1(11Z)/14:0/20:4(8Z,11Z,14Z,17Z)); TG(18:1(11Z)/14:0/20:5(5Z,8Z,11Z,14Z,17Z)); TG(18:1(11Z)/14:0/22:5(7Z,10Z,13Z,16Z,19Z)); TG(18:1(11Z)/14:0/22:6(4Z,7Z,10Z,13Z,16Z,19Z)); TG(18:1(11Z)/14:0/O-18:0); TG(18:1(11Z)/15:0/18:1(11Z)); TG(18:1(11Z)/15:0/18:1(9Z)); TG(18:1(11Z)/15:0/20:1(11Z)); TG(18:1(11Z)/15:0/20:3(5Z,8Z,11Z)); TG(18:1(11Z)/15:0/22:1(13Z)); TG(18:1(11Z)/15:0/24:1(15Z)); TG(18:1(11Z)/15:0/18:2(9Z,12Z)); TG(18:1(11Z)/15:0/18:3(6Z,9Z,12Z)); TG(18:1(11Z)/15:0/20:2n6); TG(18:1(11Z)/15:0/20:3n6); TG(18:1(11Z)/15:0/20:4(5Z,8Z,11Z,14Z)); TG(18:1(11Z)/15:0/22:2(13Z,16Z)); TG(18:1(11Z)/15:0/22:4(7Z,10Z,13Z,16Z)); TG(18:1(11Z)/15:0/22:5(4Z,7Z,10Z,13Z,16Z)); TG(18:1(11Z)/15:0/18:3(9Z,12Z,15Z)); TG(18:1(11Z)/15:0/18:4(6Z,9Z,12Z,15Z)); TG(18:1(11Z)/15:0/20:4(8Z,11Z,14Z,17Z)); TG(18:1(11Z)/15:0/20:5(5Z,8Z,11Z,14Z,17Z)); TG(18:1(11Z)/15:0/22:5(7Z,10Z,13Z,16Z,19Z)); TG(18:1(11Z)/15:0/22:6(4Z,7Z,10Z,13Z,16Z,19Z)); TG(18:1(11Z)/15:0/O-18:0); TG(18:1(11Z)/16:0/20:1(11Z)); TG(18:1(11Z)/16:0/20:3(5Z,8Z,11Z)); TG(18:1(11Z)/16:0/22:1(13Z)); TG(18:1(11Z)/16:0/24:1(15Z)); TG(18:1(11Z)/16:0/18:3(6Z,9Z,12Z)); TG(18:1(11Z)/16:0/20:2n6); TG(18:1(11Z)/16:0/20:3n6); TG(18:1(11Z)/16:0/22:2(13Z,16Z)); TG(18:1(11Z)/16:0/22:4(7Z,10Z,13Z,16Z)); TG(18:1(11Z)/16:0/22:5(4Z,7Z,10Z,13Z,16Z)); TG(18:1(11Z)/16:0/18:4(6Z,9Z,12Z,15Z))

Protein: Bile salt-activated lipase (gene CEL, UniProt P19835, HMDBP00241, locus 9q34.3); also called BAL, BSSL, Bile salt-stimulated lipase, Bucelipase, Carboxyl ester lipase, Cholesterol esterase, Pancreatic lysophospholipase, Sterol esterase (part 13 of 28)